Retinol metabolism in Coxiella burnetii (strain Dugway 5J108-111)
Subsystem of Path2Models BMID000000141532, a genome-scale metabolic model of Coxiella burnetii (strain Dugway 5J108-111). It holds 1 reaction and 2 genes.
The model assigns no subsystems; reactions are grouped by the KEGG pathway of their KEGG reaction, so a group may be only a fragment of its pathway. Arrows are two-way because the pipeline did not curate directions.

1. retinyl-palmitate palmitohydrolase, EC 3.1.1.-, 3.1.1.1, 3.1.1.13, 3.1.1.21, 3.1.1.3, 3.1.1.64
   H2O + all-trans-retinyl palmitate <=> H(+) + palmitate + all-trans-retinol  (intracellular)
   Genes: MetaCyc_GJTP_1104_MONOMER or MetaCyc_GJTP_2182_MONOMER

Genes: MetaCyc_GJTP_1104_MONOMER, MetaCyc_GJTP_2182_MONOMER